EMBL GEMs Gottschalkia purinilyticum DSM 1384: Oxidative Phosphorylation
Organism: Gottschalkia purinilyticum DSM 1384
5 reactions and 4 genes.
The model file names no subsystems; reactions are grouped by the subsystem or pathway that their identifiers have in BiGG, VMH, KEGG or MetaCyc, so a group may be only a fragment of its pathway.

1. Calcium transport via ABC system (CA2abc), EC 3.6.3.8
   ATP [cytosol] + H2O [cytosol] + Calcium [extracellular space] => ADP [cytosol] + Calcium [cytosol] + H+ [cytosol] + Phosphate [cytosol]
   Genes: WP_050353797.1

2. NADPH Quinone Reductase (2-Demethylmenaquinone-8) (NADPHQR4)
   2-Demethylmenaquinone 8 + H+ + Nicotinamide adenine dinucleotide phosphate - reduced => 2-Demethylmenaquinol 8 + Nicotinamide adenine dinucleotide phosphate  (cytosol)
   Genes: WP_050378643.1

3. Thioredoxin reductase (NADPH) (TRDR), EC 1.8.1.9
   H+ + Nicotinamide adenine dinucleotide phosphate - reduced + Oxidized thioredoxin => Nicotinamide adenine dinucleotide phosphate + Reduced thioredoxin  (cytosol)
   Genes: WP_050353857.1 or WP_050356042.1

4. NADPH Quinone Reductase (Menaquinone-8) (NADPHQR3)
   H+ + Menaquinone 8 + Nicotinamide adenine dinucleotide phosphate - reduced => Menaquinol 8 + Nicotinamide adenine dinucleotide phosphate  (cytosol)
   Genes: WP_050378643.1

5. Trithionate Reductase (TTONR1pp)
   Menaquinol 8 [cytosol] + Trithionate [periplasm] => 4 H+ [cytosol] + Menaquinone 8 [cytosol] + Sulfite [periplasm] + Thiosulfate [periplasm]